Mycobacterium tuberculosis H37Rv (matthiaskoenig/cy3sbml): Glyoxylate Metabolism
Organism: Mycobacterium tuberculosis H37Rv
9 reactions and 6 genes.

- 2-Phosphoglycolate + H2O -> Glycolate + Phosphate in the cytosol. Phosphoglycolate phosphatase (EC 3.1.3.18), encoded by Rv2233.
- 2-Demethylmenaquinone 8 + Glycolate -> 2-Demethylmenaquinol 8 + Glyoxylate in the cytosol. Glycolate oxidase, encoded by Rv1257c.
- Glyoxylate + H2O + NAD+ -> 2 H+ + NADH + Oxalate in the cytosol. Glyoxylate oxidase, no gene assigned.
- ATP + CoA + Oxalate <-> AMP + Oxalyl-CoA + Diphosphate in the cytosol. OXACOAL (EC 6.2.1.8), no gene assigned.
- H+ + Oxalyl-CoA -> CO2 + Formyl-CoA in the cytosol. Oxalyl-CoA decarboxylase (EC 4.1.1.8), encoded by oxcA.
- Glycolate + Menaquinone 8 -> Glyoxylate + Menaquinol 8 in the cytosol. Glycolate oxidase, encoded by Rv1257c.
- Glycolate + Ubiquinone-8 -> Glyoxylate + Ubiquinol-8 in the cytosol. Glycolate oxidase, encoded by Rv1257c.
- Glycolate + O2 -> Glyoxylate + Hydrogen peroxide in the cytosol. Glycolate oxidase (EC 1.1.3.15), encoded by Rv1257c.
- Isocitrate -> Glyoxylate + Succinate in the cytosol. Isocitrate lyase (EC 4.1.3.1), encoded by (aceAb and aceAa) or icl1.

Genes: Rv2233, aceAb, aceAa, icl1, Rv1257c, oxcA